A KEGG organism pathway
Organism: Listeria monocytogenes HCC23 (serotype 4a) (Prokaryotes > Bacteria > Bacilli > Listeria) (part 2 of 2)
Derived from the reference map by orthology, which does not show that the pathway is active here.

Further reactions:
  Acyl-carrier protein + Malonyl-CoA <=> Malonyl-[acyl-carrier protein]. Malonyl-CoA + Acyl-carrier protein <=> CoA + Malonyl-[acyl-carrier protein] (R01626, EC 2.3.1.39). Catalysed by [acyl-carrier-protein] S-malonyltransferase: fabD (LMHCC_0749).
  Acetyl-CoA <=> Malonyl-CoA. ATP + Acetyl-CoA + HCO3- <=> ADP + Orthophosphate + Malonyl-CoA (R00742, EC 6.4.1.2). Catalysed by acetyl-CoA carboxylase, biotin carboxylase subunit: accC (LMHCC_1214); acetyl-CoA carboxylase carboxyl transferase subunit alpha: accA (LMHCC_0996); acetyl-CoA carboxylase carboxyl transferase subunit beta: accD (LMHCC_0995); acetyl-CoA carboxylase biotin carboxyl carrier protein: accB (LMHCC_1215).
  Acetate <=> Acetyl-CoA. ATP + Acetate + CoA <=> AMP + Diphosphate + Acetyl-CoA (R00235, EC 6.2.1.1). Catalysed by acetyl-CoA synthetase: LMHCC_2813.
  cis-beta-D-Glucosyl-2-hydroxycinnamate <=> cis-2-Hydroxycinnamate. cis-beta-D-Glucosyl-2-hydroxycinnamate + H2O <=> cis-2-Hydroxycinnamate + D-Glucose (R04998, EC 3.2.1.21). Catalysed by beta-glucosidase: LMHCC_0836, LMHCC_2741; beta-glucosidase: LMHCC_2264.
  Malonyl-CoA <=> Dodecanoyl-[acyl-carrier protein]. Malonyl-CoA + Acetyl-CoA <=> Dodecanoyl-[acyl-carrier protein] (R11671). Catalysed by 3-oxoacyl-[acyl-carrier protein] reductase: fabG (LMHCC_0750), LMHCC_1175, LMHCC_2706; enoyl-[acyl-carrier protein] reductase I: LMHCC_1653; [acyl-carrier-protein] S-malonyltransferase: fabD.
  L-Aspartate <=> Oxaloacetate. L-Aspartate + 2-Oxoglutarate <=> Oxaloacetate + L-Glutamate (R00355, EC 2.6.1.1). Catalysed by aspartate aminotransferase: LMHCC_0660.
  Phosphoenolpyruvate + Glycerone <=> Pyruvate + Glycerone phosphate (R01012, EC 2.7.1.121). Catalysed by phosphoenolpyruvate---glycerone phosphotransferase subunit DhaK: LMHCC_2286, dhaK (LMHCC_2840).
  sn-Glycerol 1-phosphate <=> Heptaprenylglyceryl phosphate. sn-Glycerol 1-phosphate + all-trans-Heptaprenyl diphosphate <=> Heptaprenylglyceryl phosphate + Diphosphate (R12699, EC 2.5.1.-). Catalysed by heptaprenylglyceryl phosphate synthase: LMHCC_0804.
  Heptaprenylglycerol <=> Diacetylheptaprenylglycerol. Heptaprenylglycerol + 2 Acetyl-CoA <=> Diacetylheptaprenylglycerol + 2 CoA (R12701, EC 2.3.1.-). Catalysed by heptaprenylglycerol acetyltransferase: LMHCC_0120.
  Pyruvate <=> Phosphoenolpyruvate. ATP + Pyruvate <=> ADP + Phosphoenolpyruvate (R00200, EC 2.7.1.40). Catalysed by pyruvate kinase: pyk (LMHCC_0999).
  Pyruvate <=> Acetyl-CoA. Pyruvate + CoA + NAD+ <=> Acetyl-CoA + CO2 + NADH + H+ (R00209, EC 1.2.1.104). Catalysed by pyruvate dehydrogenase E1 component subunit alpha: LMHCC_1575; pyruvate dehydrogenase E1 component subunit beta: LMHCC_1574; dihydrolipoyl dehydrogenase: lpdA; pyruvate dehydrogenase E2 component (dihydrolipoyllysine-residue acetyltransferase): LMHCC_1573.
  Pyruvate <=> Acetyl-CoA. 2 Reduced ferredoxin + Acetyl-CoA + CO2 + 2 H+ <=> 2 Oxidized ferredoxin + Pyruvate + CoA (R01196, EC 1.2.7.1). Catalysed by pyruvate-ferredoxin/flavodoxin oxidoreductase: nifJ (LMHCC_1801).
  L-Tyrosine <=> 3-(4-Hydroxyphenyl)pyruvate. L-Tyrosine + 2-Oxoglutarate <=> 3-(4-Hydroxyphenyl)pyruvate + L-Glutamate (R00734, EC 2.6.1.1, 2.6.1.9). Catalysed by aspartate aminotransferase: LMHCC_0660; histidinol-phosphate aminotransferase: hisC.
  Dimethylallyl diphosphate <=> tRNA containing 6-isopentenyladenosine. Dimethylallyl diphosphate + tRNA adenine <=> Diphosphate + tRNA containing 6-isopentenyladenosine (R01122, EC 2.5.1.75). Catalysed by tRNA dimethylallyltransferase: miaA (LMHCC_1278).
  Menaquinone <=> Menaquinol. Menaquinone + H+ + NADH <=> Menaquinol + NAD+ (R02964, EC 1.6.5.2). Catalysed by NAD(P)H dehydrogenase (quinone): LMHCC_0769; NAD(P)H dehydrogenase (quinone): LMHCC_2190.
  Phylloquinol <=> Phylloquinone. Phylloquinone + NADH + H+ <=> Phylloquinol + NAD+ (R03816, EC 1.6.5.2). Catalysed by NAD(P)H dehydrogenase (quinone): LMHCC_0769; NAD(P)H dehydrogenase (quinone): LMHCC_2190.
  (S)-2-Acetolactate <=> (R)-Acetoin. (S)-2-Acetolactate <=> (R)-Acetoin + CO2 (R02948, EC 4.1.1.5). Catalysed by acetolactate decarboxylase: budA (LMHCC_0568).
  2-Oxoglutarate <=> Succinyl-CoA. 2-Oxoglutarate + CoA + NAD+ <=> Succinyl-CoA + CO2 + NADH + H+ (R08549, EC 1.2.1.105). Catalysed by dihydrolipoyl dehydrogenase: lpdA.
  L-Glutamate <=> 2-Oxoglutarate. 2 L-Glutamate + NADP+ <=> L-Glutamine + 2-Oxoglutarate + NADPH + H+ (R00114, EC 1.4.1.13). Catalysed by glutamate synthase (NADPH) large chain: LMHCC_0831; glutamate synthase (NADPH) small chain: LMHCC_0832.
  L-Glutamate <=> L-Glutamyl 5-phosphate. ATP + L-Glutamate <=> ADP + L-Glutamyl 5-phosphate (R00239, EC 2.7.2.11). Catalysed by glutamate 5-kinase: proB (LMHCC_1313).
  L-Glutamate <=> N-Acetyl-L-glutamate. Acetyl-CoA + L-Glutamate <=> CoA + N-Acetyl-L-glutamate (R00259, EC 2.3.1.1). Catalysed by glutamate N-acetyltransferase / amino-acid N-acetyltransferase: argJ (LMHCC_0972).
  N-Acetyl-L-glutamate <=> N-Acetyl-L-glutamate 5-phosphate. ATP + N-Acetyl-L-glutamate <=> ADP + N-Acetyl-L-glutamate 5-phosphate (R02649, EC 2.7.2.8). Catalysed by acetylglutamate kinase: argB (LMHCC_0973).
  Uroporphyrinogen I <=> Coproporphyrinogen I. Uroporphyrinogen I <=> Coproporphyrinogen I + 4 CO2 (R04972, EC 4.1.1.37). Catalysed by uroporphyrinogen decarboxylase: hemE.
  Coproporphyrinogen III <=> Coproporphyrin III. Coproporphyrinogen III + 3 Oxygen <=> Coproporphyrin III + 3 Hydrogen peroxide (R04178, EC 1.3.3.15). Catalysed by protoporphyrinogen/coproporphyrinogen III oxidase: hemG.
  Heme <=> Heme O. Heme + H2O + trans,trans-Farnesyl diphosphate <=> Heme O + Diphosphate (R07411, EC 2.5.1.141). Catalysed by heme o synthase: cyoE (LMHCC_0503).
  Heme O <=> Heme A. Heme O + H2O + 2 Acceptor <=> Heme A + 2 Reduced acceptor (R07412, EC 1.17.99.9). Catalysed by heme a synthase: LMHCC_0502.
  Heme <=> 5-Oxo-delta-bilirubin. Heme + 5 Reduced acceptor + 4 Oxygen <=> 5-Oxo-delta-bilirubin + Fe2+ + Formaldehyde + 5 Acceptor + 4 H2O (R10468, EC 1.14.99.48). Catalysed by heme oxygenase (staphylobilin-producing): LMHCC_2158.
  3-Phospho-D-glycerate <=> 3-Phospho-D-glyceroyl phosphate. ATP + 3-Phospho-D-glycerate <=> ADP + 3-Phospho-D-glyceroyl phosphate (R01512, EC 2.7.2.3). Catalysed by phosphoglycerate kinase: pgk (LMHCC_0142).
  3-Phospho-D-glycerate <=> 3-Phosphonooxypyruvate. 3-Phospho-D-glycerate + NAD+ <=> 3-Phosphonooxypyruvate + NADH + H+ (R01513, EC 1.1.1.95). Catalysed by D-3-phosphoglycerate dehydrogenase / 2-oxoglutarate reductase: LMHCC_2697.
  L-Serine <=> Pyruvate. L-Serine <=> Pyruvate + Ammonia (R00220, EC 4.3.1.17, 4.3.1.19). Catalysed by L-serine dehydratase: sdaAB (LMHCC_0744), sdaAA (LMHCC_0745); threonine dehydratase: ilvA (LMHCC_0569).
  O-Phospho-L-serine <=> 3-Phosphonooxypyruvate. O-Phospho-L-serine + 2-Oxoglutarate <=> 3-Phosphonooxypyruvate + L-Glutamate (R04173, EC 2.6.1.52). Catalysed by phosphoserine aminotransferase: serC (LMHCC_2696).
  L-Cystathionine <=> L-Homocysteine. L-Cystathionine + H2O <=> L-Homocysteine + Ammonia + Pyruvate (R01286, EC 4.4.1.13). Catalysed by cysteine-S-conjugate beta-lyase: LMHCC_0887; cysteine-S-conjugate beta-lyase: LMHCC_0229.
  L-Homocysteine <=> L-Methionine. 5-Methyltetrahydrofolate + L-Homocysteine <=> Tetrahydrofolate + L-Methionine (R00946, EC 2.1.1.13). Catalysed by methionine synthase / methylenetetrahydrofolate reductase (NADH): LMHCC_0888.
  2-(2'-Methylthio)ethylmalic acid <=> 3-(2'-Methylthio)ethylmalic acid (R08620, EC 4.2.1.170). Catalysed by 3-isopropylmalate/(R)-2-methylmalate dehydratase large subunit: leuC.
  2-Oxo-5-methylthiopentanoic acid <=> Homomethionine. 2-Oxo-5-methylthiopentanoic acid + L-Amino acid <=> Homomethionine + 2-Oxo acid (R08622, EC 2.6.1.-). Catalysed by branched-chain amino acid aminotransferase: ilvE.
  L-Homocysteine <=> L-Methionine. 5-Methyltetrahydropteroyltri-L-glutamate + L-Homocysteine <=> Tetrahydropteroyltri-L-glutamate + L-Methionine (R04405, EC 2.1.1.14). Catalysed by 5-methyltetrahydropteroyltriglutamate--homocysteine methyltransferase: metE (LMHCC_0885).
  D-Glycerate <=> 2-Phospho-D-glycerate. D-Glycerate + ATP <=> 2-Phospho-D-glycerate + ADP (R08572, EC 2.7.1.165). Catalysed by glycerate 2-kinase: LMHCC_2689, LMHCC_2796.
  2-Phospho-D-glycerate <=> Phosphoenolpyruvate. 2-Phospho-D-glycerate <=> Phosphoenolpyruvate + H2O (R00658, EC 4.2.1.11). Catalysed by enolase 1/2/3: eno (LMHCC_0145).
  2-Phospho-D-glycerate <=> 3-Phospho-D-glycerate (R01518, EC 5.4.2.11, 5.4.2.12). Catalysed by 2,3-bisphosphoglycerate-dependent phosphoglycerate mutase: LMHCC_0337; 2,3-bisphosphoglycerate-independent phosphoglycerate mutase: gpmI (LMHCC_0144).
  Ammonia <=> L-Glutamine. L-Glutamine + H2O <=> L-Glutamate + Ammonia (R00256, EC 3.5.1.2, 6.3.5.5). Catalysed by carbamoyl-phosphate synthase large subunit: carB; carbamoyl-phosphate synthase small subunit: carA; phosphoribosylformylglycinamidine synthase subunit PurQ / glutaminase: purQ (LMHCC_0794).
  L-Proline <=> (S)-1-Pyrroline-5-carboxylate. L-Proline + NAD+ <=> (S)-1-Pyrroline-5-carboxylate + NADH + H+ (R01248, EC 1.5.1.2). Catalysed by pyrroline-5-carboxylate reductase: LMHCC_1182, proC (LMHCC_2240).
  L-Proline <=> (S)-1-Pyrroline-5-carboxylate. L-Proline + NADP+ <=> (S)-1-Pyrroline-5-carboxylate + NADPH + H+ (R01251, EC 1.5.1.2). Catalysed by pyrroline-5-carboxylate reductase: LMHCC_1182, proC.
  ATP + Glycerol <=> ADP + sn-Glycerol 3-phosphate (R00847, EC 2.7.1.30). Catalysed by glycerol kinase: glpK (LMHCC_1031).
  Links Glycerol and Glycerone. Glycerol + NAD+ <=> Glycerone + NADH + H+ (R01034, EC 1.1.1.6). Catalysed by glycerol dehydrogenase: LMHCC_2290.
  Phosphatidate <=> CDP-diacylglycerol. CTP + Phosphatidate <=> Diphosphate + CDP-diacylglycerol (R01799, EC 2.7.7.41). Catalysed by phosphatidate cytidylyltransferase: cdsA (LMHCC_1254).
  Phosphatidate <=> 1-Acyl-sn-glycerol 3-phosphate. Phosphatidate + CoA <=> 1-Acyl-sn-glycerol 3-phosphate + Acyl-CoA (R02241, EC 2.3.1.51). Catalysed by 1-acyl-sn-glycerol-3-phosphate acyltransferase: LMHCC_0916.
  Phosphatidylcholine <=> 1,2-Diacyl-sn-glycerol. Phosphatidylcholine + H2O <=> 1,2-Diacyl-sn-glycerol + Choline phosphate (R01312, EC 3.1.4.3). Catalysed by phospholipase C: LMHCC_2438.
  1,2-Diacyl-sn-glycerol <=> Phosphatidate. ATP + 1,2-Diacyl-sn-glycerol <=> ADP + Phosphatidate (R02240, EC 2.7.1.107). Catalysed by diacylglycerol kinase (ATP): LMHCC_0811.
  Phosphatidylethanolamine <=> 1,2-Diacyl-sn-glycerol. Phosphatidylethanolamine + H2O <=> 1,2-Diacyl-sn-glycerol + Ethanolamine phosphate (R02052, EC 3.1.4.3). Catalysed by phospholipase C: LMHCC_2438.
  ADP <=> ATP. ATP + NDP <=> ADP + Nucleoside triphosphate (R00331, EC 2.7.4.6). Catalysed by nucleoside-diphosphate kinase: LMHCC_0627.
  L-Glutamate 5-semialdehyde <=> L-Glutamyl 5-phosphate. L-Glutamate 5-semialdehyde + Orthophosphate + NADP+ <=> L-Glutamyl 5-phosphate + NADPH + H+ (R03313, EC 1.2.1.41). Catalysed by glutamate-5-semialdehyde dehydrogenase: proA (LMHCC_1314).
  N-Acetyl-L-glutamate 5-semialdehyde <=> N-Acetyl-L-glutamate 5-phosphate. N-Acetyl-L-glutamate 5-semialdehyde + Orthophosphate + NADP+ <=> N-Acetyl-L-glutamate 5-phosphate + NADPH + H+ (R03443, EC 1.2.1.38). Catalysed by N-acetyl-gamma-glutamyl-phosphate reductase: argC (LMHCC_0971).
  sn-Glycerol 3-phosphate <=> Glycerone phosphate. sn-Glycerol 3-phosphate + NAD+ <=> Glycerone phosphate + NADH + H+ (R00842, EC 1.1.1.94). Catalysed by glycerol-3-phosphate dehydrogenase (NAD(P)+): LMHCC_0620.
  sn-Glycerol 3-phosphate <=> Glycerone phosphate. sn-Glycerol 3-phosphate + NADP+ <=> Glycerone phosphate + NADPH + H+ (R00844, EC 1.1.1.94). Catalysed by glycerol-3-phosphate dehydrogenase (NAD(P)+): LMHCC_0620.
  sn-Glycerol 3-phosphate <=> Glycerone phosphate. sn-Glycerol 3-phosphate + FAD <=> Glycerone phosphate + FADH2 (R00848, EC 1.1.5.3). Catalysed by glycerol-3-phosphate dehydrogenase: LMHCC_1279.
  sn-Glycerol 3-phosphate <=> 1-Acyl-sn-glycerol 3-phosphate. Acyl phosphate + sn-Glycerol 3-phosphate <=> 1-Acyl-sn-glycerol 3-phosphate + Orthophosphate (R12241, EC 2.3.1.275). Catalysed by acyl phosphate:glycerol-3-phosphate acyltransferase: LMHCC_1291.
  D-Ribulose 5-phosphate <=> D-Xylulose 5-phosphate (R01529, EC 5.1.3.1). Catalysed by ribulose-phosphate 3-epimerase: rpe (LMHCC_0739), rpe (LMHCC_2135), LMHCC_2141, LMHCC_2873, rpe (LMHCC_2875).
  2-Polyprenyl-6-methoxy-1,4-benzoquinone <=> 2-Polyprenyl-3-methyl-6-methoxy-1,4-benzoquinone. 2-Polyprenyl-6-methoxy-1,4-benzoquinone + S-Adenosyl-L-methionine <=> 2-Polyprenyl-3-methyl-6-methoxy-1,4-benzoquinone + S-Adenosyl-L-homocysteine (R08774). Catalysed by demethylmenaquinone methyltransferase / 2-methoxy-6-polyprenyl-1,4-benzoquinol methylase: menG.
  D-Fructose 6-phosphate <=> D-Fructose 1,6-bisphosphate. ATP + D-Fructose 6-phosphate <=> ADP + D-Fructose 1,6-bisphosphate (R00756, EC 2.7.1.11). Catalysed by 6-phosphofructokinase 1: pfkA (LMHCC_0998).
  D-Fructose 1,6-bisphosphate <=> Glycerone phosphate + D-Glyceraldehyde 3-phosphate (R01068, EC 4.1.2.13). Catalysed by fructose-bisphosphate aldolase, class II: LMHCC_0411, LMHCC_0412, LMHCC_2273.
  D-Glyceraldehyde 3-phosphate <=> Glycerone phosphate (R01015, EC 5.3.1.1). Catalysed by triosephosphate isomerase (TIM): tpiA (LMHCC_0143), tpiA (LMHCC_2288).
  D-Glyceraldehyde 3-phosphate <=> 3-Phospho-D-glyceroyl phosphate. D-Glyceraldehyde 3-phosphate + Orthophosphate + NAD+ <=> 3-Phospho-D-glyceroyl phosphate + NADH + H+ (R01061, EC 1.2.1.12). Catalysed by glyceraldehyde 3-phosphate dehydrogenase (phosphorylating): gap (LMHCC_0141).
  D-Glyceraldehyde 3-phosphate + D-Fructose 6-phosphate <=> D-Erythrose 4-phosphate + D-Xylulose 5-phosphate. D-Fructose 6-phosphate + D-Glyceraldehyde 3-phosphate <=> D-Erythrose 4-phosphate + D-Xylulose 5-phosphate (R01067, EC 2.2.1.1). Catalysed by transketolase: tkt (LMHCC_1265), tkt (LMHCC_2292), tkt (LMHCC_2874).
  D-Glyceraldehyde 3-phosphate + Sedoheptulose 7-phosphate <=> D-Xylulose 5-phosphate + D-Ribose 5-phosphate. Sedoheptulose 7-phosphate + D-Glyceraldehyde 3-phosphate <=> D-Ribose 5-phosphate + D-Xylulose 5-phosphate (R01641, EC 2.2.1.1). Catalysed by transketolase: tkt.
  D-Ribose 5-phosphate <=> 5-Phospho-alpha-D-ribose 1-diphosphate. ATP + D-Ribose 5-phosphate <=> AMP + 5-Phospho-alpha-D-ribose 1-diphosphate (R01049, EC 2.7.6.1). Catalysed by ribose-phosphate pyrophosphokinase: LMHCC_2131, LMHCC_2444.
  D-Ribose 5-phosphate <=> D-Ribulose 5-phosphate (R01056, EC 5.3.1.6). Catalysed by ribose 5-phosphate isomerase A: rpiA (LMHCC_1647); ribose 5-phosphate isomerase B: rpiB (LMHCC_2142), rpiB (LMHCC_2289), rpiB (LMHCC_2862), rpiB (LMHCC_2872).
  D-Glyceraldehyde 3-phosphate + Sedoheptulose 7-phosphate <=> D-Erythrose 4-phosphate + D-Fructose 6-phosphate. Sedoheptulose 7-phosphate + D-Glyceraldehyde 3-phosphate <=> D-Erythrose 4-phosphate + D-Fructose 6-phosphate (R08575, EC 2.2.1.2). Catalysed by transaldolase: LMHCC_2291, LMHCC_2789.
  D-Fructose 6-phosphate <=> D-Fructose 1,6-bisphosphate. D-Fructose 1,6-bisphosphate + H2O <=> D-Fructose 6-phosphate + Orthophosphate (R00762, EC 3.1.3.11). Catalysed by fructose-1,6-bisphosphatase III: fbp (LMHCC_1800).
  2-Oxoadipate <=> Glutaryl-CoA. 2-Oxoadipate + CoA + NAD+ <=> Glutaryl-CoA + CO2 + NADH + H+ (R01933, EC 1.2.1.-). Catalysed by dihydrolipoyl dehydrogenase: lpdA.
  Indole <=> L-Tryptophan. L-Serine + Indole <=> L-Tryptophan + H2O (R00674, EC 4.2.1.20). Catalysed by tryptophan synthase alpha chain: trpA; tryptophan synthase beta chain: trpB.
  2,3,4,5-Tetrahydrodipicolinate <=> N-Acetyl-L-2-amino-6-oxopimelate. 2,3,4,5-Tetrahydrodipicolinate + Acetyl-CoA + H2O <=> N-Acetyl-L-2-amino-6-oxopimelate + CoA (R04364, EC 2.3.1.89). Catalysed by tetrahydrodipicolinate N-acetyltransferase: dapD (LMHCC_1610).
  L-Arginine <=> L-Citrulline. L-Arginine + H2O <=> L-Citrulline + Ammonia (R00552, EC 3.5.3.6). Catalysed by arginine deiminase: arcA (LMHCC_2627).
  Prephenate <=> 3-(4-Hydroxyphenyl)pyruvate. Prephenate + NAD+ <=> 3-(4-Hydroxyphenyl)pyruvate + CO2 + NADH + H+ (R01728, EC 1.3.1.12). Catalysed by prephenate dehydrogenase: LMHCC_0632.
  Isocitrate <=> Oxalosuccinate. Isocitrate + NADP+ <=> Oxalosuccinate + NADPH + H+ (R01899, EC 1.1.1.42). Catalysed by isocitrate dehydrogenase: icd (LMHCC_1003).
  Oxalosuccinate <=> 2-Oxoglutarate. Oxalosuccinate <=> 2-Oxoglutarate + CO2 (R00268, EC 1.1.1.42). Catalysed by isocitrate dehydrogenase: icd.
  (S)-Malate <=> Fumarate. (S)-Malate <=> Fumarate + H2O (R01082, EC 4.2.1.2). Catalysed by fumarate hydratase, class II: fumC (LMHCC_0317).
  D-Glucose 1-phosphate <=> alpha-D-Glucose 6-phosphate (R00959, EC 5.4.2.2). Catalysed by phosphoglucomutase: LMHCC_0125.
  alpha-D-Glucose 6-phosphate <=> beta-D-Glucose 6-phosphate (R02739, EC 5.3.1.9). Catalysed by glucose-6-phosphate isomerase: pgi (LMHCC_0232).
  beta-D-Glucose 6-phosphate <=> D-Glucono-1,5-lactone 6-phosphate. beta-D-Glucose 6-phosphate + NADP+ <=> D-Glucono-1,5-lactone 6-phosphate + NADPH + H+ (R02736, EC 1.1.1.363, 1.1.1.49). Catalysed by glucose-6-phosphate 1-dehydrogenase: zwf (LMHCC_0583).
  D-Glucono-1,5-lactone 6-phosphate <=> 6-Phospho-D-gluconate. D-Glucono-1,5-lactone 6-phosphate + H2O <=> 6-Phospho-D-gluconate (R02035, EC 3.1.1.31). Catalysed by 6-phosphogluconolactonase: LMHCC_2073.
  6-Phospho-D-gluconate <=> D-Ribulose 5-phosphate. 6-Phospho-D-gluconate + NADP+ <=> D-Ribulose 5-phosphate + CO2 + NADPH + H+ (R01528, EC 1.1.1.44). Catalysed by 6-phosphogluconate dehydrogenase: gnd (LMHCC_1194).
  6-Phospho-D-gluconate <=> D-Ribulose 5-phosphate. 6-Phospho-D-gluconate + NAD+ <=> D-Ribulose 5-phosphate + CO2 + NADH + H+ (R10221, EC 1.1.1.343). Catalysed by 6-phosphogluconate dehydrogenase: gnd.
  beta-D-Glucose 6-phosphate <=> D-Glucono-1,5-lactone 6-phosphate. beta-D-Glucose 6-phosphate + NAD+ <=> D-Glucono-1,5-lactone 6-phosphate + NADH + H+ (R10907, EC 1.1.1.363). Catalysed by glucose-6-phosphate 1-dehydrogenase: zwf.
  alpha-D-Glucose 6-phosphate <=> beta-D-Fructose 6-phosphate (R02740, EC 5.3.1.9). Catalysed by glucose-6-phosphate isomerase: pgi.
  alpha-D-Glucose 6-phosphate <=> D-Fructose 6-phosphate (R13199, EC 5.3.1.9). Catalysed by glucose-6-phosphate isomerase: pgi.
  D-Glucose 1-phosphate <=> D-Glucose 6-phosphate (R08639, EC 5.4.2.2). Catalysed by phosphoglucomutase: LMHCC_0125.
  D-Glucose 6-phosphate <=> D-Glucose. ATP + D-Glucose <=> ADP + D-Glucose 6-phosphate (R00299, EC 2.7.1.2). Catalysed by glucokinase: LMHCC_1232.
  D-Gluconic acid <=> 6-Phospho-D-gluconate. ATP + D-Gluconic acid <=> ADP + 6-Phospho-D-gluconate (R01737, EC 2.7.1.12). Catalysed by gluconokinase: LMHCC_2823.
  D-Glucose 6-phosphate <=> D-Fructose 6-phosphate (R00771, EC 5.3.1.9). Catalysed by glucose-6-phosphate isomerase: pgi.
  1D-myo-Inositol 3-phosphate <=> myo-Inositol. 1D-myo-Inositol 3-phosphate + H2O <=> myo-Inositol + Orthophosphate (R01187, EC 3.1.3.25). Catalysed by myo-inositol-1(or 4)-monophosphatase: LMHCC_1565.
  Starch <=> Maltose + Dextrin. Starch <=> Dextrin + Maltose (R02112, EC 3.2.1.133). Catalysed by cyclomaltodextrinase / maltogenic alpha-amylase / neopullulanase: LMHCC_0420.
  Maltodextrin <=> Maltose. Maltodextrin + H2O <=> Maltose (R11262, EC 3.2.1.133). Catalysed by cyclomaltodextrinase / maltogenic alpha-amylase / neopullulanase: LMHCC_0420.
  L-Homoserine <=> O-Succinyl-L-homoserine. Succinyl-CoA + L-Homoserine <=> CoA + O-Succinyl-L-homoserine (R01777, EC 2.3.1.46). Catalysed by homoserine O-acetyltransferase/O-succinyltransferase: metX (LMHCC_2036).
  O-Succinyl-L-homoserine <=> Succinate + L-Cystathionine. O-Succinyl-L-homoserine + L-Cysteine <=> L-Cystathionine + Succinate (R03260, EC 2.5.1.48). Catalysed by cystathionine gamma-synthase: LMHCC_0886.
  L-Threonine <=> 2-Oxobutanoate. L-Threonine <=> 2-Oxobutanoate + Ammonia (R00996, EC 4.3.1.19). Catalysed by threonine dehydratase: ilvA.
  Fe-coproporphyrin III <=> Coproporphyrin III. Fe-coproporphyrin III + 2 H+ <=> Coproporphyrin III + Fe2+ (R11329, EC 4.99.1.9). Catalysed by protoporphyrin/coproporphyrin ferrochelatase: hemH.
  Aminofructose 6-phosphate <=> Iminoerythrose 4-phosphate. Aminofructose 6-phosphate + D-Ribose 5-phosphate <=> Iminoerythrose 4-phosphate + Sedoheptulose 7-phosphate (R06590, EC 2.2.1.1). Catalysed by transketolase: tkt.
  AMP <=> ADP. ATP + AMP <=> 2 ADP (R00127, EC 2.7.4.3). Catalysed by adenylate kinase: LMHCC_2923.
  IMP <=> 1-(5'-Phosphoribosyl)-5-formamido-4-imidazolecarboxamide. IMP + H2O <=> 1-(5'-Phosphoribosyl)-5-formamido-4-imidazolecarboxamide (R01127, EC 3.5.4.10). Catalysed by phosphoribosylaminoimidazolecarboxamide formyltransferase / IMP cyclohydrolase: purH (LMHCC_0799).
  IMP <=> Xanthosine 5'-phosphate. IMP + NAD+ + H2O <=> Xanthosine 5'-phosphate + NADH + H+ (R01130, EC 1.1.1.205). Catalysed by IMP dehydrogenase: LMHCC_2504, guaB (LMHCC_2767).
  Xanthosine 5'-phosphate <=> Xanthine. Xanthosine 5'-phosphate + Diphosphate <=> Xanthine + 5-Phospho-alpha-D-ribose 1-diphosphate (R02142, EC 2.4.2.22, 2.4.2.8). Catalysed by xanthine phosphoribosyltransferase: xpt (LMHCC_0672); bifunctional protein TilS/HprT: LMHCC_2424.
  Xanthosine 5'-phosphate <=> Xanthosine. Xanthosine 5'-phosphate + H2O <=> Xanthosine + Orthophosphate (R02719, EC 3.1.3.5). Catalysed by 5'-nucleotidase: LMHCC_2506.
  Xanthosine <=> Xanthine. Xanthosine + Orthophosphate <=> Xanthine + alpha-D-Ribose 1-phosphate (R02297, EC 2.4.2.1). Catalysed by purine-nucleoside phosphorylase: LMHCC_0603; purine-nucleoside phosphorylase: deoD (LMHCC_0700).
  L-Asparagine <=> L-Aspartate. L-Asparagine + H2O <=> L-Aspartate + Ammonia (R00485, EC 3.5.1.1). Catalysed by L-asparaginase: LMHCC_0616.
  L-Asparagine <=> L-Aspartate. ATP + L-Aspartate + L-Glutamine + H2O <=> AMP + Diphosphate + L-Asparagine + L-Glutamate (R00578, EC 6.3.5.4). Catalysed by asparagine synthase (glutamine-hydrolysing): asnB (LMHCC_0902).
  (S)-Lactate <=> Pyruvate. (S)-Lactate + NAD+ <=> Pyruvate + NADH + H+ (R00703, EC 1.1.1.27). Catalysed by L-lactate dehydrogenase: LMHCC_0899, LMHCC_1035, LMHCC_2433.
  Ethanol <=> Acetaldehyde. Ethanol + NAD+ <=> Acetaldehyde + NADH + H+ (R00754, EC 1.1.1.1). Catalysed by acetaldehyde dehydrogenase / alcohol dehydrogenase: LMHCC_0928.
  5-Phosphoribosylamine <=> 5-Phospho-alpha-D-ribose 1-diphosphate. 5-Phosphoribosylamine + Diphosphate + L-Glutamate <=> L-Glutamine + 5-Phospho-alpha-D-ribose 1-diphosphate + H2O (R01072, EC 2.4.2.14). Catalysed by amidophosphoribosyltransferase: purF (LMHCC_0796).
  L-Leucine <=> 4-Methyl-2-oxopentanoate. L-Leucine + 2-Oxoglutarate <=> 4-Methyl-2-oxopentanoate + L-Glutamate (R01090, EC 2.6.1.42). Catalysed by branched-chain amino acid aminotransferase: ilvE.
  alpha-D-Glucose <=> beta-D-Glucose (R01602, EC 5.1.3.3). Catalysed by aldose 1-epimerase: LMHCC_0124.
  beta-D-Glucose <=> beta-D-Glucose 6-phosphate. ATP + beta-D-Glucose <=> ADP + beta-D-Glucose 6-phosphate (R01600, EC 2.7.1.2). Catalysed by glucokinase: LMHCC_1232.
  Apo-[acyl-carrier protein] <=> Acyl-carrier protein. CoA + Apo-[acyl-carrier protein] <=> Adenosine 3',5'-bisphosphate + Acyl-carrier protein (R01625, EC 2.7.8.7). Catalysed by holo-[acyl-carrier protein] synthase: acpS (LMHCC_1741).
  alpha-D-Glucose <=> alpha-D-Glucose 6-phosphate. ATP + alpha-D-Glucose <=> ADP + alpha-D-Glucose 6-phosphate (R01786, EC 2.7.1.2). Catalysed by glucokinase: LMHCC_1232.
  N-Acetylornithine <=> N-Acetyl-L-glutamate 5-semialdehyde. N-Acetylornithine + 2-Oxoglutarate <=> N-Acetyl-L-glutamate 5-semialdehyde + L-Glutamate (R02283, EC 2.6.1.11). Catalysed by acetylornithine/N-succinyldiaminopimelate aminotransferase: LMHCC_0974.
  Prunasin <=> Mandelonitrile. Prunasin + H2O <=> Mandelonitrile + D-Glucose (R02558, EC 3.2.1.21). Catalysed by beta-glucosidase: LMHCC_0836, LMHCC_2741; beta-glucosidase: LMHCC_2264.
  N6-Acetyl-LL-2,6-diaminoheptanedioate <=> LL-2,6-Diaminoheptanedioate. N6-Acetyl-LL-2,6-diaminoheptanedioate + H2O <=> Acetate + LL-2,6-Diaminoheptanedioate (R02733, EC 3.5.1.47). Catalysed by N-acetyldiaminopimelate deacetylase: LMHCC_1609.
  Prunasin <=> Amygdalin. Prunasin + D-Glucose <=> Amygdalin + H2O (R02985, EC 3.2.1.21). Catalysed by beta-glucosidase: LMHCC_0836, LMHCC_2741; beta-glucosidase: LMHCC_2264.
  Links (S)-2-Methylbutanoyl-CoA and CoA. (S)-2-Methylbutanoyl-CoA + Enzyme N6-(dihydrolipoyl)lysine <=> CoA + [Dihydrolipoyllysine-residue (2-methylpropanoyl)transferase] S-(2-methylbutanoyl)dihydrolipoyllysine (R03174, EC 2.3.1.168). Catalysed by 2-oxoisovalerate dehydrogenase E2 component (dihydrolipoyl transacylase): LMHCC_1197.
  5-Phosphoribosylamine <=> 5'-Phosphoribosylglycinamide. ATP + 5-Phosphoribosylamine + Glycine <=> ADP + Orthophosphate + 5'-Phosphoribosylglycinamide (R04144, EC 6.3.4.13). Catalysed by phosphoribosylamine---glycine ligase: purD (LMHCC_0800).
  5'-Phosphoribosylglycinamide <=> 5'-Phosphoribosyl-N-formylglycinamide. 10-Formyltetrahydrofolate + 5'-Phosphoribosylglycinamide <=> Tetrahydrofolate + 5'-Phosphoribosyl-N-formylglycinamide (R04325, EC 2.1.2.2). Catalysed by phosphoribosylglycinamide formyltransferase 1: purN (LMHCC_0798).
  5'-Phosphoribosyl-N-formylglycinamide <=> 2-(Formamido)-N1-(5'-phosphoribosyl)acetamidine. ATP + 5'-Phosphoribosyl-N-formylglycinamide + L-Glutamine + H2O <=> ADP + Orthophosphate + 2-(Formamido)-N1-(5'-phosphoribosyl)acetamidine + L-Glutamate (R04463, EC 6.3.5.3). Catalysed by phosphoribosylformylglycinamidine synthase subunit PurS: purS (LMHCC_0793); phosphoribosylformylglycinamidine synthase subunit PurQ / glutaminase: purQ; phosphoribosylformylglycinamidine synthase subunit PurL: purL (LMHCC_0795).
  2-(Formamido)-N1-(5'-phosphoribosyl)acetamidine <=> Aminoimidazole ribotide. ATP + 2-(Formamido)-N1-(5'-phosphoribosyl)acetamidine <=> ADP + Orthophosphate + Aminoimidazole ribotide (R04208, EC 6.3.3.1). Catalysed by phosphoribosylformylglycinamidine cyclo-ligase: purM (LMHCC_0797).
  Aminoimidazole ribotide <=> 5-Carboxyamino-1-(5-phospho-D-ribosyl)imidazole. ATP + Aminoimidazole ribotide + HCO3- <=> ADP + Orthophosphate + 5-Carboxyamino-1-(5-phospho-D-ribosyl)imidazole (R07404, EC 6.3.4.18). Catalysed by 5-(carboxyamino)imidazole ribonucleotide synthase: purK (LMHCC_0790).
  5-Carboxyamino-1-(5-phospho-D-ribosyl)imidazole <=> 1-(5-Phospho-D-ribosyl)-5-amino-4-imidazolecarboxylate (R07405, EC 5.4.99.18). Catalysed by 5-(carboxyamino)imidazole ribonucleotide mutase: purE (LMHCC_0789).
  1-(5-Phospho-D-ribosyl)-5-amino-4-imidazolecarboxylate <=> 1-(5'-Phosphoribosyl)-5-amino-4-(N-succinocarboxamide)-imidazole. ATP + 1-(5-Phospho-D-ribosyl)-5-amino-4-imidazolecarboxylate + L-Aspartate <=> ADP + Orthophosphate + 1-(5'-Phosphoribosyl)-5-amino-4-(N-succinocarboxamide)-imidazole (R04591, EC 6.3.2.6). Catalysed by phosphoribosylaminoimidazole-succinocarboxamide synthase: purC (LMHCC_0792).
  1-(5'-Phosphoribosyl)-5-amino-4-(N-succinocarboxamide)-imidazole <=> 1-(5'-Phosphoribosyl)-5-amino-4-imidazolecarboxamide. 1-(5'-Phosphoribosyl)-5-amino-4-(N-succinocarboxamide)-imidazole <=> Fumarate + 1-(5'-Phosphoribosyl)-5-amino-4-imidazolecarboxamide (R04559, EC 4.3.2.2). Catalysed by adenylosuccinate lyase: purB (LMHCC_0791).
  1-(5'-Phosphoribosyl)-5-amino-4-imidazolecarboxamide <=> 1-(5'-Phosphoribosyl)-5-formamido-4-imidazolecarboxamide. 10-Formyltetrahydrofolate + 1-(5'-Phosphoribosyl)-5-amino-4-imidazolecarboxamide <=> Tetrahydrofolate + 1-(5'-Phosphoribosyl)-5-formamido-4-imidazolecarboxamide (R04560, EC 2.1.2.3). Catalysed by phosphoribosylaminoimidazolecarboxamide formyltransferase / IMP cyclohydrolase: purH.
  N6-Acetyl-LL-2,6-diaminoheptanedioate <=> N-Acetyl-L-2-amino-6-oxopimelate. N6-Acetyl-LL-2,6-diaminoheptanedioate + 2-Oxoglutarate <=> N-Acetyl-L-2-amino-6-oxopimelate + L-Glutamate (R04467, EC 2.6.1.-). Catalysed by aminotransferase: LMHCC_1615.
  2-Octaprenyl-6-methoxy-1,4-benzoquinone <=> 2-Octaprenyl-3-methyl-6-methoxy-1,4-benzoquinone. 2-Octaprenyl-6-methoxy-1,4-benzoquinone + S-Adenosyl-L-methionine <=> 2-Octaprenyl-3-methyl-6-methoxy-1,4-benzoquinone + S-Adenosyl-L-homocysteine (R04990). Catalysed by demethylmenaquinone methyltransferase / 2-methoxy-6-polyprenyl-1,4-benzoquinol methylase: menG.
  Links Sinigrin and Sinigrin-6-phosphate. Sinigrin + Protein N(pi)-phospho-L-histidine <=> Sinigrin-6-phosphate + Protein histidine (R13791, EC 2.7.1.-). Catalysed by beta-glucoside PTS system EIICBA component: LMHCC_2637.
  UDP-glucose <=> D-Glucose 1-phosphate. UTP + D-Glucose 1-phosphate <=> Diphosphate + UDP-glucose (R00289, EC 2.7.7.9). Catalysed by UTP--glucose-1-phosphate uridylyltransferase: galU (LMHCC_1549).
  D-Fructose <=> D-Fructose 6-phosphate. ATP + D-Fructose <=> ADP + D-Fructose 6-phosphate (R00760, EC 2.7.1.4). Catalysed by fructokinase: LMHCC_1814.
  Sucrose <=> D-Fructose. Sucrose + H2O <=> D-Fructose + D-Glucose (R00801, EC 3.2.1.20). Catalysed by alpha-glucosidase: LMHCC_2460.
  (S)-3-Methyl-2-oxopentanoic acid + Enzyme N6-(lipoyl)lysine <=> [Dihydrolipoyllysine-residue (2-methylpropanoyl)transferase] S-(2-methylbutanoyl)dihydrolipoyllysine + CO2 (R04225, EC 1.2.4.4). Catalysed by 2-oxoisovalerate dehydrogenase E1 component subunit alpha: LMHCC_1199; 2-oxoisovalerate dehydrogenase E1 component subunit beta: LMHCC_1198.
  Enzyme N6-(dihydrolipoyl)lysine + NAD+ <=> Enzyme N6-(lipoyl)lysine + NADH + H+ (R07618, EC 1.8.1.4). Catalysed by dihydrolipoyl dehydrogenase: lpdA.
  Sinigrin-6-phosphate + H2O <=> Allyl isothiocyanate + Sulfate + D-Glucose 6-phosphate (R13792, EC 3.2.1.86). Catalysed by 6-phospho-beta-glucosidase: LMHCC_1704, LMHCC_2057, LMHCC_2314, LMHCC_2362, LMHCC_2370, LMHCC_2646, LMHCC_2762.

Other genes on the map:
  ppdK (LMHCC_0689): pyruvate, phosphate dikinase [K01006; EC 2.7.9.1]
  plsX (LMHCC_0748): fatty acid/phospholipid synthesis protein PlsX [K03621; EC 2.3.1.274]

This pathway is Biosynthesis of secondary metabolites - Listeria monocytogenes HCC23 (serotype 4a).
KEGG pathway lmh01110

Modules complete in this genome:
  Valine/isoleucine biosynthesis, pyruvate => valine / 2-oxobutanoate => isoleucine (M00019)
  Cysteine biosynthesis, serine => cysteine (M00021)
  Shikimate pathway, phosphoenolpyruvate + erythrose-4P => chorismate (M00022)
  Tryptophan biosynthesis, chorismate => tryptophan (M00023)
  C10-C20 isoprenoid biosynthesis, bacteria (M00364)
  Histidine biosynthesis, PRPP => histidine (M00026)
  Menaquinone biosynthesis, chorismate (+ polyprenyl-PP) => menaquinol (M00116)
  Pantothenate biosynthesis, valine/L-aspartate => pantothenate (M00119)
  Threonine biosynthesis, aspartate => homoserine => threonine (M00018)
  Leucine biosynthesis, 2-oxoisovalerate => 2-oxoisocaproate (M00432)
